Lysine biosynthesis in an organism or community that the file does not name
Subsystem of Cbuty.tcds.top4.gramPosN.cim8.manual (NoraBeier/cAAMsGEMs_of_SIHUMIx), a genome-scale metabolic model of an organism or community that the file does not name. It holds 6 reactions and 2 genes.
The model file names no subsystems; reactions are grouped by the subsystem or pathway that their identifiers have in BiGG, VMH, KEGG or MetaCyc, so a group may be only a fragment of its pathway.

1. L-2,3,4,5-tetrahydrodipicolinate N2-acetyltransferase (THPAT), EC 2.3.1.-, 2.3.1.89
   Acetyl-CoA + H2O + 2,3,4,5-Tetrahydrodipicolinate <-> Coenzyme A + N-Acetyl-L-2-amino-6-oxopimelate  (cytosol)

2. E N-acetyl-L,L-diaminopimelate aminotransferase (ADAPAT), EC 2.6.1.-
   L-Glutamate + N-Acetyl-L-2-amino-6-oxopimelate <-> 2-Oxoglutarate + N6-Acetyl-LL-2,6-diaminoheptanedioate  (cytosol)
   Genes: lcl_CP040626_1_prot_QMW90655_1_1288

3. AACT
   Acetyl-CoA + 2-Oxoglutarate + H2O + 2 H+ <-> Coenzyme A + 2 Hydroxybutane 1 2 4 tricarboxylate C7H7O7  (cytosol)
   Genes: lcl_CP040626_1_prot_QMW92657_1_3372

4. HCITI
   2 Hydroxybutane 1 2 4 tricarboxylate C7H7O7 <-> Homoisocitrate C7H7O7  (cytosol)

5. HICITD
   Homoisocitrate C7H7O7 + Nicotinamide adenine dinucleotide <-> 2 Oxoadipate + CO2 + 3 H+ + Nicotinamide adenine dinucleotide - reduced  (cytosol)
   Genes: lcl_CP040626_1_prot_QMW92657_1_3372

6. N-acetyl-L,L-diaminopimelate deacetylase (DAPDA), EC 3.5.1.47
   H2O + N6-Acetyl-LL-2,6-diaminoheptanedioate <-> LL-2,6-Diaminoheptanedioate + Acetate  (cytosol)